KBase model GCF_001432245.1: Glyoxylate and dicarboxylate metabolism
Organism: Staphylococcus equorum
13 reactions and 16 genes.
The model file names no subsystems; reactions are grouped by the subsystem or pathway that their identifiers have in BiGG, VMH, KEGG or MetaCyc, so a group may be only a fragment of its pathway.

- (R)-3-Hydroxybutanoyl-CoA <-> H2O + Crotonyl-CoA in the cytosol. (3R)-3-Hydroxybutanoyl-CoA hydro-lyase (EC 4.2.1.55), encoded by SE1039_RS10760.
- 2 H2O2 -> 2 H2O + O2 in the cytosol. hydrogen-peroxide:hydrogen-peroxide oxidoreductase (EC 1.11.1.21, 1.11.1.6), encoded by SE1039_RS00835 and SE1039_RS05745 and SE1039_RS00500.
- NAD + Tartrate <-> NADH + H+ + Oxaloglycolate in the cytosol. tartrate dehydrogenase (EC 1.1.1.93), encoded by SE1039_RS00225.
- NAD + meso-Tartrate <-> NADH + H+ + Oxaloglycolate in the cytosol. meso-Tartaric acid:NAD+ oxidoreductase (EC 1.1.1.93), encoded by SE1039_RS00225.
- 4-Hydroxy-2-oxoglutarate <-> Pyruvate + Glyoxalate in the cytosol. 4-hydroxy-2-oxoglutarate glyoxylate-lyase (pyruvate-forming) (EC 4.1.3.16, 4.1.3.42), encoded by SE1039_RS01725.
- NADP + Glycolate <-> NADPH + Glyoxalate + H+ in the cytosol. Glycolate:NADP+ oxidoreductase (EC 1.1.1.26, 1.1.1.79), encoded by SE1039_RS10025 and SE1039_RS03455.
- NAD + Glycolate <-> NADH + Glyoxalate + H+ in the cytosol. Glycolate:NAD+ oxidoreductase (EC 1.1.1.26, 1.1.1.29, 1.1.99.14), encoded by SE1039_RS10025 and SE1039_RS03455.
- H2O + NAD + Glyoxalate <-> NADH + 2 H+ + Oxalate in the cytosol. aldehyde dehydrogenase (glyoxylate, NAD), encoded by SE1039_RS09205 and SE1039_RS08675 and SE1039_RS12190.
- H2O + 10-Formyltetrahydrofolate -> Formate + H+ + Tetrahydrofolate in the cytosol. 10-Formyltetrahydrofolate amidohydrolase (EC 3.5.1.10), encoded by SE1039_RS08175.
- NAD + Formate -> NADH + CO2 in the cytosol. Formate:NAD+ oxidoreductase (EC 1.17.1.9, 1.2.1.2), encoded by SE1039_RS10050 or SE1039_RS09920.
- 2 L-Glutamate + 2 Oxidizedferredoxin <-> 2-Oxoglutarate + L-Glutamine + 2 H+ + 2 Reducedferredoxin in the cytosol. L-Glutamate:ferredoxin oxidoreductase (transaminating) (EC 1.4.7.1), encoded by SE1039_RS10810.
- H2O + 2-Phosphoglycolate -> Phosphate + Glycolate in the cytosol. 2-Phosphoglycolate phosphohydrolase (EC 3.1.3.18), encoded by SE1039_RS10125.
- H2O + NAD + Glycolaldehyde -> NADH + 2 H+ + Glycolate in the cytosol. glycolaldehyde:NAD+ oxidoreductase (EC 1.2.1.21), no gene assigned.